Organism: Mus musculus
Category: Metabolite Pathway / Metabolic

## Summary
A triglyceride (TG, triacylglycerol, TAG, or triacylglyceride) is an ester derived from glycerol and three fatty acids. Triglycerides are the main constituents of body fat in humans and other animals, as well as vegetable fat. They are also present in the blood to enable the bidirectional transference of adipose fat and blood glucose from the liver, and are a major component of human skin oils. (Wikipedia) De novo biosynthesis of triglycerides is also known as the phosphatidic acid pathway, and it is mainly associated with the liver and adipose tissue. All membrane-localized enzymes are coloured dark green in the image. First, dihydroxyacetone phosphate (or glycerone phosphate) from glycolysis is used by the cytosolic enzyme glycerol-3-phosphate dehydrogenase [NAD(+)] to synthesize sn-glycerol 3-phosphate. Second, the mitochondrial outer membrane enzyme glycerol-3-phosphate acyltransferase esterifies an acyl-group to the sn-1 position of sn-glycerol 3-phosphate to form 1-acyl-sn-glycerol 3-phosphate (lysophosphatidic acid or LPA). The next three steps are localized to the endoplasmic reticulum membrane. The enzyme 1-acyl-sn-glycerol-3-phosphate acyltransferase converts LPA into phosphatidic acid (1,2-diacyl-sn-glycerol 3-phosphate) by esterifying an acyl-group to the sn-2 position of the glycerol backbone. Next, magnesium-dependent phosphatidate phosphatase catalyzes the conversion of phosphatidic acid into diacylglycerol. Last, the enzyme diacylglycerol O-acyltransferase synthesizes triacylglycerol from diacylglycerol and a fatty acyl-CoA.

## Reactions among these elements
1. Dihydroxyacetone phosphate + NADH => Glycerol 3-phosphate + NAD; enzyme: Glycerol-3-phosphate dehydrogenase [NAD(+)], cytoplasmic (Gpd1)
2. Heneicosanoyl-CoA + Glycerol 3-phosphate => Coenzyme A + LysoPA(21:0/0:0); enzyme: Glycerol-3-phosphate acyltransferase (Gpam)
3. LysoPA(21:0/0:0) + Eicosanoyl-CoA => Coenzyme A + PA(21:0/20:0); enzyme: 1-Acyl-sn-glycerol-3-phosphate acyltransferase
4. PA(21:0/20:0) + Water => DG(21:0/20:0/0:0) + Phosphate; enzyme: Phosphatidate phosphatase
5. DG(21:0/20:0/0:0) + Isopentadecanoyl-CoA => TG(21:0/20:0/i-15:0) + Coenzyme A; enzyme: Diacylglycerol O-acyltransferase

## Proteins
Glycerol-3-phosphate dehydrogenase [NAD(+)], cytoplasmic (Gpd1, P13707); Glycerol-3-phosphate dehydrogenase [NAD(+)], cytoplasmic (Gpd1, Q5DTS5); Glycerol-3-phosphate acyltransferase; 1-acyl-sn-glycerol-3-phosphate acyltransferase

## Genes in the diagram
Gpam, Agpat1, Lpin1, Dgat1

## Metabolites
Coenzyme A; DG(21:0/20:0/0:0); Dihydroxyacetone phosphate; Eicosanoyl-CoA; Glycerol 3-phosphate; Heneicosanoyl-CoA; Hydrogen Ion; Isopentadecanoyl-CoA; LysoPA(21:0/0:0); NAD; NADH; PA(21:0/20:0); Phosphate; TG(21:0/20:0/i-15:0); Water

## References
PMID 3027100, PMID 3755721, PMID 3015943, PMID 1721057, PMID 16682971, PMID 16141072, PMID 9299423, PMID 14656967, PMID 15367102, PMID 11792863, PMID 11138012, PMID 9789033

Pathway: De Novo Triacylglycerol Biosynthesis TG(21:0/20:0/i-15:0) (SMP0141681)